One subsystem of Rhodopseudomonas_palustris_CGA009_SEED_model (yw595/SEED), a genome-scale metabolic model of Rhodopseudomonas palustris CGA009: 6 reactions and 6 genes.

- 2-Phospho-D-glycerate ⇌ H2O + Phosphoenolpyruvate in the cytosol. 2-Phospho-D-glycerate hydro-lyase (EC 4.2.1.11), encoded by peg.2858.
- H2O + D-fructose-1,6-bisphosphate → Phosphate + H+ + D-fructose-6-phosphate in the cytosol. D-Fructose-1,6-bisphosphate 1-phosphohydrolase (EC 3.1.3.11), encoded by (peg.2490) or (peg.4622).
- 2-Phospho-D-glycerate ⇌ 3-Phosphoglycerate in the cytosol. 2-Phospho-D-glycerate 2,3-phosphomutase (EC 5.4.2.4), encoded by peg.337.
- ATP + H+ + 3-Phosphoglycerate ⇌ ADP + 1,3-Bisphospho-D-glycerate in the cytosol. ATP:3-phospho-D-glycerate 1-phosphotransferase (EC 2.7.2.3), encoded by peg.940.
- NAD + Phosphate + Glyceraldehyde3-phosphate ⇌ NADH + 1,3-Bisphospho-D-glycerate in the cytosol. D-Glyceraldehyde-3-phosphate:NAD+ oxidoreductase(phosphorylating) (EC 1.2.1.13), encoded by peg.941.
- NADPH + 1,3-Bisphospho-D-glycerate → NADP + Phosphate + Glyceraldehyde3-phosphate in the cytosol. D-Glyceraldehyde-3-phosphate:NADP+ oxidoreductase(phosphorylating) (EC 1.2.1.12), encoded by peg.941.

Subsystem: Glycolysis and Gluconeogenesis